D-Amino acid metabolism - Chlamydia trachomatis D/SotonD5
KEGG pathway ctro00470
Organism: Chlamydia trachomatis D/SotonD5 (Prokaryotes > Bacteria > Chlamydiota > Chlamydia)
The steps and any description are KEGG's general ones. This genome's genes are matched to them by orthology.
Class: Metabolism > Metabolism of other amino acids

## Reactions
- D-Alanine => D-Alanyl-D-alanine. ATP + 2 D-Alanine <=> ADP + Orthophosphate + D-Alanyl-D-alanine (R01150, EC 6.3.2.4). Catalysed by D-alanine-D-alanine ligase: SOTOND5_00815.
- D-Glutamate => UDP-N-acetylmuramoyl-L-alanyl-D-glutamate. ATP + UDP-N-acetylmuramoyl-L-alanine + D-Glutamate <=> ADP + Orthophosphate + UDP-N-acetylmuramoyl-L-alanyl-D-glutamate (R02783, EC 6.3.2.9). Catalysed by UDP-N-acetylmuramoylalanine--D-glutamate ligase: SOTOND5_00811.
- LL-2,6-Diaminoheptanedioate <=> meso-2,6-Diaminoheptanedioate (R02735, EC 5.1.1.7). Catalysed by diaminopimelate epimerase: SOTOND5_00454.
